De Novo Triacylglycerol Biosynthesis TG(22:0/a-15:0/i-15:0) (SMP0109937, PW110980)

Organism: Bos taurus
Category: Metabolic

Description
A triglyceride (TG, triacylglycerol, TAG, or triacylglyceride) is an ester derived from glycerol and three fatty acids. Triglycerides are the main constituents of body fat in humans and other animals, as well as vegetable fat. They are also present in the blood to enable the bidirectional transference of adipose fat and blood glucose from the liver, and are a major component of human skin oils (Wikipedia). De novo biosynthesis of triglycerides is also known as the phosphatidic acid pathway, and it is mainly associated with the liver and adipose tissue. All membrane-localized enzymes are coloured dark green in the image. First, dihydroxyacetone phosphate (or glycerone phosphate) from glycolysis is used by the cytosolic enzyme glycerol-3-phosphate dehydrogenase [NAD(+)] to synthesize sn-glycerol 3-phosphate. Second, the mitochondrial outer membrane enzyme glycerol-3-phosphate acyltransferase esterifies an acyl-group to the sn-1 position of sn-glycerol 3-phosphate to form 1-acyl-sn-glycerol 3-phosphate (lysophosphatidic acid or LPA). The next three steps are localized to the endoplasmic reticulum membrane. The enzyme 1-acyl-sn-glycerol-3-phosphate acyltransferase converts LPA into phosphatidic acid (1,2-diacyl-sn-glycerol 3-phosphate) by esterifying an acyl-group to the sn-2 position of the glycerol backbone. Next, magnesium-dependent phosphatidate phosphatase catalyzes the conversion of phosphatidic acid into diacylglycerol. Last, the enzyme diacylglycerol O-acyltransferase synthesizes triacylglycerol from diacylglycerol and a fatty acyl-CoA.

Proteins
Glycerol-3-phosphate dehydrogenase [NAD(+)], cytoplasmic (GPD1, Q5EA88); Dihydroxyacetone phosphate acyltransferase (GNPAT, A4IF87); Lipin 1 (LPIN1, E1BPE8); Diacylglycerol O-acyltransferase 1 (DGAT1, Q8MK44); 1-acyl-sn-glycerol-3-phosphate acyltransferase alpha (AGPAT1, Q95JH2)

Metabolites
Anteisopentadecanoyl-CoA; Coenzyme A; DG(22:0/a-15:0/0:0); Dihydroxyacetone phosphate; Docosanoyl-CoA; Glycerol 3-phosphate; Hydrogen Ion; Isopentadecanoyl-CoA; LPA(22:0/0:0); NAD; NADH; PA(22:0/a-15:0); Phosphate; TG(22:0/a-15:0/i-15:0); Water

Reactions and transport
1. NADH + Dihydroxyacetone phosphate + Hydrogen Ion => NAD + Glycerol 3-phosphate; catalyst: Glycerol-3-phosphate dehydrogenase [NAD(+)], cytoplasmic (GPD1)
2. Docosanoyl-CoA + Glycerol 3-phosphate => Coenzyme A + LPA(22:0/0:0); catalyst: Dihydroxyacetone phosphate acyltransferase (GNPAT)
3. Transport: LPA(22:0/0:0) [Mitochondrial Outer Membrane] => LPA(22:0/0:0) [Endoplasmic Reticulum Membrane]
4. Anteisopentadecanoyl-CoA + LPA(22:0/0:0) => Coenzyme A + PA(22:0/a-15:0); catalyst: 1-acyl-sn-glycerol-3-phosphate acyltransferase alpha (AGPAT1)
5. Water + PA(22:0/a-15:0) => DG(22:0/a-15:0/0:0) + Phosphate; catalyst: Lipin 1 (LPIN1)
6. Isopentadecanoyl-CoA + DG(22:0/a-15:0/0:0) => Coenzyme A + TG(22:0/a-15:0/i-15:0); catalyst: Diacylglycerol O-acyltransferase 1 (DGAT1)

Linked pathways
Glycolysis via Dihydroxyacetone phosphate